Cell wall biosynthesis in Enterococcus faecalis B1505
Subsystem of AGORA2 Enterococcus faecalis B1505, a genome-scale metabolic model of Enterococcus faecalis B1505, version 2.01. It holds 64 reactions and 29 genes.

1. CDP-glycerol polyglycerophosphate glycerophosphotransferase
   N-Acetyl-beta-D-mannosaminyl-1,4-N-acetyl-D- glucosaminyldiphosphoundecaprenol + 45 CDPglycerol <=> 45 CMP + 45 H+ + Prenol-45n teichoic acid  (cytosol)
   Genes: S95_RS15575 and S95_RS09820

2. D-alanine-polyphosphoribitol ligase
   45 D-alanine + 45 ATP + Prenol-45n teichoic acid => 45 AMP + 45 H2O + 45 Diphosphate + Prenol-45n teichoic acid-alanine substituted  (cytosol)
   Genes: S95_RS16580 and S95_RS16575 and S95_RS16585 and S95_RS16570

3. Teichoic acid D-alanine substituted export
   Peptidoglycan polymer (n-1 subunits) + Prenol-45n teichoic acid-alanine substituted <=> glycerol teichoic acid (n=45), linked, D-ala substituted + Undecaprenyl phosphate  (cytosol)
   Genes: (S95_RS14355 or S95_RS15540) and (S95_RS15535 or S95_RS14360)

4. UDP-N-acetylglucosamine:undecaprenylphosphate N-acetylglucosamine -1-phosphate transferase, EC 2.7.8.33
   UDP-N-acetyl-alpha-D-glucosamine(2-) + Undecaprenyl phosphate => UMP + Undecaprenyl diphospho N-acetyl-glucosamine  (cytosol)
   Genes: S95_RS14420

5. Minor teichoic acid synthesis (n=30)
   H2O + 30 UDP-N-acetyl-D-galactosamine(2-) + 30 UDPglucose <=> minor teichoic acid (acetylgalactosamine glucose phosphate, n=30) + 30 UDP + 30 UMP  (cytosol)

6. phospho-N-acetylmuramoyl-pentapeptide-transferase (gamma-glutamate), EC 2.7.8.13
   UDP-N-acetylmuramoyl-L-alanyl-gamma-D-glutamyl-L-lysyl-D-alanyl-D-alanine + Undecaprenyl phosphate => Undecaprenyl-diphospho-N-acetylmuramoyl-L-alanyl-gamma-D-glutamyl-L-lysyl-D-alanyl-D-alanine + UMP  (cytosol)
   Genes: S95_RS08860

7. UDP-N-acetylglucosamine-N-acetylmuramyl-(pentapeptide)pyrophosphoryl-undecaprenol N-acetylglucosamine transferase, EC 2.4.1.227
   Undecaprenyl-diphospho-N-acetylmuramoyl-L-alanyl-gamma-D-glutamyl-L-lysyl-D-alanyl-D-alanine + UDP-N-acetyl-alpha-D-glucosamine(2-) => H+ + Undecaprenyl-diphospho-N-acetylmuramoyl-(N-acetylglucosamine)-L-alanyl-gamma-D-glutamyl-L-lysyl-D-alanyl-D-alanine + UDP  (cytosol)
   Genes: S95_RS08870

8. glutamine synthetase (uaaGgla), EC 6.3.1.2
   ATP + Ammonium + Undecaprenyl-diphospho-N-acetylmuramoyl-(N-acetylglucosamine)-L-alanyl-gamma-D-glutamyl-L-lysyl-D-alanyl-D-alanine => ADP + H+ + phosphate + Undecaprenyl-diphospho-N-acetylmuramoyl-(N-acetylglucosamine)-L-alanyl-D-isoglutaminyl-L-lysyl-D-alanyl-D-alanine  (cytosol)
   Genes: S95_RS14245

9. phospho-N-acetylmuramoyl-pentapeptide-transferase (meso-2,6-diaminopimelate), EC 2.7.8.13
   Undecaprenyl phosphate + UDP-N-acetylmuramoyl-L-alanyl-D-glutamyl-meso-2,6-diaminopimeloyl-D-alanyl-D-alanine => Undecaprenyl-diphospho-N-acetylmuramoyl-L-alanyl-D-glutamyl-meso-2,6-diaminopimeloyl-D-alanyl-D-alanine + UMP  (cytosol)
   Genes: S95_RS08860

10. UDP-N-acetylglucosamine-N-acetylmuramyl-(pentapeptide)pyrophosphoryl-undecaprenol N-acetylglucosamine transferase, EC 2.4.1.227
   UDP-N-acetyl-alpha-D-glucosamine(2-) + Undecaprenyl-diphospho-N-acetylmuramoyl-L-alanyl-D-glutamyl-meso-2,6-diaminopimeloyl-D-alanyl-D-alanine => H+ + Undecaprenyl-diphospho-N-acetylmuramoyl-(N-acetylglucosamine)-L-ala-D-glu-meso-2,6-diaminopimeloyl-D-ala-D-ala + UDP  (cytosol)
   Genes: S95_RS08870

11. glutamine synthetase (uaagmda), EC 6.3.1.2
   ATP + Ammonium + Undecaprenyl-diphospho-N-acetylmuramoyl-(N-acetylglucosamine)-L-ala-D-glu-meso-2,6-diaminopimeloyl-D-ala-D-ala => ADP + H+ + phosphate + Undecaprenyl-diphospho-N-acetylmuramoyl-(N-acetylglucosamine)-L-alanyl-D-glutaminyl-meso-2,6-diaminopimeloyl-D-alanyl-D-alanine  (cytosol)
   Genes: S95_RS14245

12. Peptidoglycan subunit synthesis
   Peptidoglycan polymer (n-1 subunits) + H+ + Undecaprenyl-diphospho-N-acetylmuramoyl-(N-acetylglucosamine)-L-ala-D-glu-meso-2,6-diaminopimeloyl-D-ala-D-ala => Peptidoglycan polymer (n subunits) + CO2 + Undecaprenyl diphosphate  (cytosol)
   Genes: S95_RS07390 or S95_RS12550 or S95_RS09700

13. undecaprenyl-diphosphatase, EC 3.6.1.27
   H2O + Undecaprenyl diphosphate => H+ + phosphate + Undecaprenyl phosphate  (cytosol)
   Genes: S95_RS15320

14. Teichoic acid glucose substituted export
   Peptidoglycan polymer (n-1 subunits) + Prenol-45n teichoic acid-glucose substituted <=> glycerol teichoic acid (n=45), linked, glucose substituted + Undecaprenyl phosphate  (cytosol)
   Genes: (S95_RS14360 or S95_RS15535) and (S95_RS15540 or S95_RS14355)

15. Teichoic acid unsubstituted export
   Peptidoglycan polymer (n-1 subunits) + Prenol-45n teichoic acid <=> glycerol teichoic acid (n=45), linked, unsubstituted + Undecaprenyl phosphate  (cytosol)
   Genes: (S95_RS15540 or S95_RS14355) and (S95_RS15535 or S95_RS14360)

16. Polyglycerol-phosphate alpha-glucosyltransferase
   Prenol-45n teichoic acid + 45 UDPglucose <=> 45 H+ + Prenol-45n teichoic acid-glucose substituted + 45 UDP  (cytosol)

17. Ethanolamine ammonia-lyase, EC 4.3.1.7
   Ethanolamine => Acetaldehyde + Ammonium  (cytosol)
   Genes: S95_RS12025 or S95_RS12020

18. glucosamine-1-phosphate N-acetyltransferase, EC 2.3.1.157
   Acetyl-CoA + D-Glucosamine 1-phosphate => N-Acetyl-D-glucosamine 1-phosphate + CoA + H+  (cytosol)
   Genes: 1157343.3.102_5_4.peg

19. glutamine synthetase (uaaAgld), EC 6.3.1.2
   ATP + Ammonium + Undecaprenyl-diphospho-N-acetylmuramoyl-(N-acetylglucosamine)-L-alanyl-D-glutamyl-L-lysyl-D-alanyl-D-alanine => ADP + H+ + phosphate + Undecaprenyl-diphospho-N-acetylmuramoyl-(N-acetylglucosamine)-L-alanyl-D-glutaminyl-L-lysyl-D-alanyl-D-alanine  (cytosol)
   Genes: S95_RS14245

20. Hexadecanoyl(palmitoyl)-glycerol-3-phosphate O-acyltransferase
   Glycerol 3-phosphate + fa6coa,Iso-C16:0 CoA Isohexadecanoyl-CoA <=> 1-hexadecanoyl-sn-glycerol 3-phosphate + CoA  (cytosol)
   Genes: S95_RS12080 and S95_RS18665

21. isoheptadecanoyl-UDP-glucosyltransferase (monoglucosyl)
   1,2-Diisoheptadecanoyl-sn-glycerol + UDPglucose <=> H+ + Monoglucosyl-1,2 diisoheptadecanoylglycerol + UDP  (cytosol)

22. isoheptadecanoyl-UDP-glucosyltransferase (diglucosyl)
   Monoglucosyl-1,2 diisoheptadecanoylglycerol + UDPglucose <=> Diglucosyl-1,2 diisoheptadecanoylglycerol + H+ + UDP  (cytosol)

23. isoheptadecanoyl-lipoteichoic acid synthesis (n=24), linked, unsubstituted, EC 2.7.8.12
   24 CDPglycerol + Diglucosyl-1,2 diisoheptadecanoylglycerol <=> 24 CMP + 24 H+ + Isoheptadecanoyllipoteichoic acid (n=24), linked, unsubstituted  (cytosol)
   Genes: S95_RS15575

24. Isoheptadecanoyl-lipoteichoic acid synthesis n=24 linked glucose substituted
   Isoheptadecanoyllipoteichoic acid (n=24), linked, unsubstituted + 24 UDPglucose <=> 24 H+ + Isoheptadecanoyllipoteichoic acid (n=24), linked, glucose substituted + 24 UDP  (cytosol)

25. Isoheptadecanoyl-lipoteichoic acid synthesis n=24 unlinked D-alanine substituted
   24 D-alanine + 24 ATP + Isoheptadecanoyllipoteichoic acid (n=24), linked, unsubstituted => 24 AMP + 24 H2O + Isoheptadecanoyllipoteichoic acid (n=24), linked, D-alanine substituted + 24 Diphosphate  (cytosol)
   Genes: S95_RS16570

26. isoheptadecanoyl-lipoteichoic acid synthesis (n=24), linked, N-acetylglucosamine substituted, EC 2.7.8.-
   Isoheptadecanoyllipoteichoic acid (n=24), linked, unsubstituted + 24 UDP-N-acetyl-alpha-D-glucosamine(2-) <=> 24 H+ + Isoheptadecanoyllipoteichoic acid (n=24), linked, N-acetyl-D-glucosamine + 24 UDP  (cytosol)
   Genes: S95_RS14420

27. phosphoglucosamine mutase, EC 5.4.2.10
   D-Glucosamine 1-phosphate <=> D-Glucosamine 6-phosphate  (cytosol)
   Genes: 1157343.3.1993_3.peg

28. Stearoyl-glycerol-3-phosphate O-acyltransferase
   Glycerol 3-phosphate + Stearoyl-CoA (n-C18:0CoA) => 1-octadecanoyl-sn-glycerol 3-phosphate + CoA  (cytosol)
   Genes: S95_RS18665 and S95_RS12080

29. Stearoyl-UDP-glucosyltransferase monoglucosyl
   1,2-Diacyl-sn-glycerol (dioctadecanoyl, n-C18:0) + UDPglucose => H+ + Monoglucosyl-1,2 distearoylglycerol + UDP  (cytosol)

30. Stearoyl-UDP-glucosyltransferase diglucosyl
   Monoglucosyl-1,2 distearoylglycerol + UDPglucose => Diglucosyl-1,2 distearoylglycerol + H+ + UDP  (cytosol)

31. stearoyl-lipoteichoic acid synthesis (n=24), linked, unsubstituted, EC 2.7.8.12
   24 CDPglycerol + Diglucosyl-1,2 distearoylglycerol <=> 24 CMP + 24 H+ + Stearoyllipoteichoic acid (n=24), linked, unsubstituted  (cytosol)
   Genes: S95_RS15575

32. Stearoyl-lipoteichoic acsd synthesis n=24 linked glucose substituted
   Stearoyllipoteichoic acid (n=24), linked, unsubstituted + 24 UDPglucose <=> 24 H+ + Stearoyllipoteichoic acid (n=24), linked, glucose substituted + 24 UDP  (cytosol)

33. Stearoyl-lipoteichoic acid synthesis n=24 unlinked D-alanine substituted
   24 D-alanine + 24 ATP + Stearoyllipoteichoic acid (n=24), linked, unsubstituted => 24 AMP + 24 H2O + 24 Diphosphate + Stearoyllipoteichoic acid (n=24), linked, D-alanine substituted  (cytosol)
   Genes: S95_RS16570

34. stearoyl-lipoteichoic acid synthesis (n=24), linked, N-acetylglucosamine substituted, EC 2.7.8.-
   Stearoyllipoteichoic acid (n=24), linked, unsubstituted + 24 UDP-N-acetyl-alpha-D-glucosamine(2-) <=> 24 H+ + Stearoyllipoteichoic acid (n=24), linked, N-acetyl-D-glucosamine + 24 UDP  (cytosol)
   Genes: S95_RS14420

35. Tetradecanoyl-CoA(myristoyl)-glycerol-3-phosphate O-acyltransferase
   Glycerol 3-phosphate + Tetradecanoyl-CoA (n-C14:0CoA) <=> 1-tetradecanoyl-sn-glycerol 3-phosphate + CoA  (cytosol)
   Genes: S95_RS18665 and S95_RS12080

36. DTDP-4-Dehydrorhamnose 3, 5-Epimerase, EC 5.1.3.13
   dTDP-4-dehydro-6-deoxy-alpha-D-glucose(2-) => dTDP-4-dehydro-6-deoxy-L-mannose(2-)  (cytosol)
   Genes: S95_RS14395

37. myristoyl-lipoteichoic acid synthesis (n=24), linked, unsubstituted, EC 2.7.8.12
   24 CDPglycerol + Diglucosyl-1,2 dimyristoylglycerol <=> 24 CMP + 24 H+ + Myristoyllipoteichoic acid (n=24), linked, unsubstituted  (cytosol)
   Genes: S95_RS15575

38. Myristoyl-lipoteichoic acid synthesis n=24 unlinked D-alanine substituted
   24 D-alanine + 24 ATP + Myristoyllipoteichoic acid (n=24), linked, unsubstituted => 24 AMP + 24 H2O + Myristoyllipoteichoic acid (n=24), linked, D-alanine substituted + 24 Diphosphate  (cytosol)
   Genes: S95_RS16570

39. myristoyl-lipoteichoic acid synthesis (n=24), linked, N-acetylglucosamine substituted, EC 2.7.8.-
   Myristoyllipoteichoic acid (n=24), linked, unsubstituted + 24 UDP-N-acetyl-alpha-D-glucosamine(2-) <=> 24 H+ + Myristoyllipoteichoic acid (n=24), linked, N-acetyl-D-glucosamine + 24 UDP  (cytosol)
   Genes: S95_RS14420

40. palmitoyl-lipoteichoic acid synthesis (n=24), linked, unsubstituted, EC 2.7.8.12
   24 CDPglycerol + Diglucosyl-1,2 dipalmitoylglycerol <=> 24 CMP + 24 H+ + Palmitoyllipoteichoic acid (n=24), linked, unsubstituted  (cytosol)
   Genes: S95_RS15575

41. Palmitoyl-lipoteichoic acid synthesis n=24 unlinked D-alanine substituted
   24 D-alanine + 24 ATP + Palmitoyllipoteichoic acid (n=24), linked, unsubstituted => 24 AMP + 24 H2O + Palmitoyllipoteichoic acid (n=24), linked, D-alanine substituted + 24 Diphosphate  (cytosol)
   Genes: S95_RS16570

42. palmitoyl-lipoteichoic acid synthesis (n=24), linked, N-acetylglucosamine substituted, EC 2.7.8.-
   Palmitoyllipoteichoic acid (n=24), linked, unsubstituted + 24 UDP-N-acetyl-alpha-D-glucosamine(2-) <=> 24 H+ + Palmitoyllipoteichoic acid (n=24), linked, N-acetyl-D-glucosamine + 24 UDP  (cytosol)
   Genes: S95_RS14420

43. anteisopentadecanoyl-lipoteichoic acid synthesis (n=24), linked, unsubstituted, EC 2.7.8.12
   24 CDPglycerol + Diglucosyl-1,2 dianteisopentadecanoylglycerol <=> Anteisopentadecanoyllipoteichoic acid (n=24), linked, unsubstituted + 24 CMP + 24 H+  (cytosol)
   Genes: S95_RS15575

44. Anteisopentadecanoyl-lipoteichoic acid synthesis n=24 unlinked D-alanine substituted
   Anteisopentadecanoyllipoteichoic acid (n=24), linked, unsubstituted + 24 D-alanine + 24 ATP => Anteisopentadecanoyllipoteichoic acid (n=24), linked, D-alanine substituted + 24 AMP + 24 H2O + 24 Diphosphate  (cytosol)
   Genes: S95_RS16570

45. anteisopentadecanoyl-lipoteichoic acid synthesis (n=24), linked, N-acetylglucosamine substituted, EC 2.7.8.-
   Anteisopentadecanoyllipoteichoic acid (n=24), linked, unsubstituted + 24 UDP-N-acetyl-alpha-D-glucosamine(2-) <=> Anteisopentadecanoyllipoteichoic acid (n=24), linked, N-acetyl-D-glucosamine + 24 H+ + 24 UDP  (cytosol)
   Genes: S95_RS14420

46. anteisoheptadecanoyl-lipoteichoic acid synthesis (n=24), linked, unsubstituted, EC 2.7.8.12
   24 CDPglycerol + Diglucosyl-1,2 dianteisoheptadecanoylglycerol <=> Anteisoheptadecanoyllipoteichoic acid (n=24), linked, unsubstituted + 24 CMP + 24 H+  (cytosol)
   Genes: S95_RS15575

47. Anteisoheptadecanoyl-lipoteichoic acid synthesis n=24 linked glucose substituted
   Anteisoheptadecanoyllipoteichoic acid (n=24), linked, unsubstituted + 24 UDPglucose <=> Anteisoheptadecanoyllipoteichoic acid (n=24), linked, glucose substituted + 24 H+ + 24 UDP  (cytosol)

48. Anteisoheptadecanoyl-lipoteichoic acid synthesis n=24 unlinked D-alanine substituted
   Anteisoheptadecanoyllipoteichoic acid (n=24), linked, unsubstituted + 24 D-alanine + 24 ATP => Anteisoheptadecanoyllipoteichoic acid (n=24), linked, D-alanine substituted + 24 AMP + 24 H2O + 24 Diphosphate  (cytosol)
   Genes: S95_RS16570

49. anteisoheptadecanoyl-lipoteichoic acid synthesis (n=24), linked, N-acetylglucosamine substituted, EC 2.7.8.-
   Anteisoheptadecanoyllipoteichoic acid (n=24), linked, unsubstituted + 24 UDP-N-acetyl-alpha-D-glucosamine(2-) <=> Anteisoheptadecanoyllipoteichoic acid (n=24), linked, N-acetyl-D-glucosamine + 24 H+ + 24 UDP  (cytosol)
   Genes: S95_RS14420

50. isotetradecanoyl-lipoteichoic acid synthesis (n=24), linked, unsubstituted, EC 2.7.8.12
   24 CDPglycerol + Diglucosyl-1,2 diisotetradecanoylglycerol <=> 24 CMP + 24 H+ + Isotetradecanoyllipoteichoic acid (n=24), linked, unsubstituted  (cytosol)
   Genes: S95_RS15575

51. Isotetradecanoyl-lipoteichoic acid synthesis n=24 unlinked D-alanine substituted
   24 D-alanine + 24 ATP + Isotetradecanoyllipoteichoic acid (n=24), linked, unsubstituted => 24 AMP + 24 H2O + Isotetradecanoyllipoteichoic acid (n=24), linked, D-alanine substituted + 24 Diphosphate  (cytosol)
   Genes: S95_RS16570

52. isotetradecanoyl-lipoteichoic acid synthesis (n=24), linked, N-acetylglucosamine substituted, EC 2.7.8.-
   Isotetradecanoyllipoteichoic acid (n=24), linked, unsubstituted + 24 UDP-N-acetyl-alpha-D-glucosamine(2-) <=> 24 H+ + Isotetradecanoyllipoteichoic acid (n=24), linked, N-acetyl-D-glucosamine + 24 UDP  (cytosol)
   Genes: S95_RS14420

53. isopentadecanoyl-lipoteichoic acid synthesis (n=24), linked, unsubstituted, EC 2.7.8.12
   24 CDPglycerol + Diglucosyl-1,2 diisopentadecanoylglycerol <=> 24 CMP + 24 H+ + Isopentadecanoyllipoteichoic acid (n=24), linked, unsubstituted  (cytosol)
   Genes: S95_RS15575

54. Isopentadecanoyl-lipoteichoic acid synthesis n=24 unlinked D-alanine substituted
   24 D-alanine + 24 ATP + Isopentadecanoyllipoteichoic acid (n=24), linked, unsubstituted => 24 AMP + 24 H2O + Isopentadecanoyllipoteichoic acid (n=24), linked, D-alanine substituted + 24 Diphosphate  (cytosol)
   Genes: S95_RS16570

55. isopentadecanoyl-lipoteichoic acid synthesis (n=24), linked, N-acetylglucosamine substituted, EC 2.7.8.-
   Isopentadecanoyllipoteichoic acid (n=24), linked, unsubstituted + 24 UDP-N-acetyl-alpha-D-glucosamine(2-) <=> 24 H+ + Isopentadecanoyllipoteichoic acid (n=24), linked, N-acetyl-D-glucosamine + 24 UDP  (cytosol)
   Genes: S95_RS14420

56. isohexadecanoyl-lipoteichoic acid synthesis (n=24), linked, unsubstituted, EC 2.7.8.12
   24 CDPglycerol + Diglucosyl-1,2 diisohexadecanoylglycerol <=> 24 CMP + 24 H+ + Isohexadecanoyllipoteichoic acid (n=24), linked, unsubstituted  (cytosol)
   Genes: S95_RS15575

57. Isohexadecanoyl-lipoteichoic acid synthesis n=24 unlinked D-alanine substituted
   24 D-alanine + 24 ATP + Isohexadecanoyllipoteichoic acid (n=24), linked, unsubstituted => 24 AMP + 24 H2O + Isohexadecanoyllipoteichoic acid (n=24), linked, D-alanine substituted + 24 Diphosphate  (cytosol)
   Genes: S95_RS16570

58. isohexadecanoyl-lipoteichoic acid synthesis (n=24), linked, N-acetylglucosamine substituted, EC 2.7.8.-
   Isohexadecanoyllipoteichoic acid (n=24), linked, unsubstituted + 24 UDP-N-acetyl-alpha-D-glucosamine(2-) <=> 24 H+ + Isohexadecanoyllipoteichoic acid (n=24), linked, N-acetyl-D-glucosamine + 24 UDP  (cytosol)
   Genes: S95_RS14420

59. UDP-N-acetylenolpyruvoylglucosamine reductase, EC 1.1.1.158
   H+ + NADPH + UDP-N-acetyl-3-O-(1-carboxyvinyl)-D-glucosamine => NADP+ + UDP-N-acetylmuramate  (cytosol)
   Genes: S95_RS16515

60. UDP-N-acetylmuramoyl-L-alanine synthetase, EC 6.3.2.8
   L-alanine + ATP + UDP-N-acetylmuramate => ADP + H+ + phosphate + UDP-N-acetylmuramoyl-L-alanine  (cytosol)
   Genes: S95_RS13335

61. UDP-N-acetylmuramoyl-L-alanyl-D-glutamate synthetase, EC 6.3.2.9
   ATP + D-Glutamate + UDP-N-acetylmuramoyl-L-alanine => ADP + H+ + phosphate + UDP-N-acetylmuramoyl-L-alanyl-D-glutamate  (cytosol)
   Genes: S95_RS08865

62. UDP-N-acetylmuramoyl-L-alanyl-D-glutamyl-meso-2,6-diaminopimelate synthetase, EC 6.3.2.13
   meso-2,6-Diaminoheptanedioate + ATP + UDP-N-acetylmuramoyl-L-alanyl-D-glutamate => ADP + H+ + phosphate + UDP-N-acetylmuramoyl-L-alanyl-D-gamma-glutamyl-meso-2,6-diaminopimelate  (cytosol)

63. UDP-N-acetylmuramoyl-L-alanyl-D-glutamyl-meso-2,6-diaminopimeloyl-D-alanyl-D-alanine synthetase, EC 6.3.2.15
   D-Alanyl-D-alanine + ATP + UDP-N-acetylmuramoyl-L-alanyl-D-gamma-glutamyl-meso-2,6-diaminopimelate => ADP + H+ + phosphate + UDP-N-acetylmuramoyl-L-alanyl-D-glutamyl-meso-2,6-diaminopimeloyl-D-alanyl-D-alanine  (cytosol)

64. Undecaprenyl diphosphate synthase, EC 2.5.1.31
   Farnesyl diphosphate + 8 Isopentenyl diphosphate => 8 Diphosphate + Undecaprenyl diphosphate  (cytosol)
   Genes: S95_RS15585

Genes: S95_RS14420, S95_RS16580, S95_RS16575, S95_RS16585, S95_RS16570, S95_RS15575, S95_RS09820, S95_RS12025, S95_RS12020, 1157343.3.102_5_4.peg, S95_RS14245, S95_RS12080, S95_RS18665, S95_RS08860, S95_RS07390, S95_RS12550, S95_RS09700, 1157343.3.1993_3.peg, S95_RS14395, S95_RS14355, S95_RS15540, S95_RS15535, S95_RS14360, S95_RS08870, S95_RS08865, S95_RS13335, S95_RS16515, S95_RS15320, S95_RS15585